A KEGG organism pathway
Organism: Mycolicibacterium diernhoferi (Prokaryotes > Bacteria > Actinomycetota > Mycolicibacterium)
Genes are placed on KEGG's reference pathway by orthology. The organism may not use every step.

Reaction sequence 1:
(1) ADP => dADP. dADP + Thioredoxin disulfide + H2O <=> Thioredoxin + ADP (R02017, EC 1.17.4.1). Catalysed by ribonucleoside-diphosphate reductase alpha chain: nrdE (K0O62_10100); ribonucleoside-diphosphate reductase beta chain: nrdF (K0O62_10375).
(2) dADP <=> dATP. ATP + dADP <=> ADP + dATP (R01137, EC 2.7.4.6). Catalysed by nucleoside-diphosphate kinase: ndk (K0O62_19400).
(3) New starting compound: GDP => dGDP. dGDP + Thioredoxin disulfide + H2O <=> GDP + Thioredoxin (R02019, EC 1.17.4.1). Catalysed by ribonucleoside-diphosphate reductase alpha chain: nrdE; ribonucleoside-diphosphate reductase beta chain: nrdF.
(4) dGDP <=> dGTP. ATP + dGDP <=> ADP + dGTP (R01857, EC 2.7.4.6). Catalysed by nucleoside-diphosphate kinase: ndk.
(5) New starting compound: CDP => dCDP. dCDP + Thioredoxin disulfide + H2O <=> Thioredoxin + CDP (R02024, EC 1.17.4.1). Catalysed by ribonucleoside-diphosphate reductase alpha chain: nrdE; ribonucleoside-diphosphate reductase beta chain: nrdF.
(6) dCDP <=> dCTP. ATP + dCDP <=> ADP + dCTP (R02326, EC 2.7.4.6). Catalysed by nucleoside-diphosphate kinase: ndk.
(7) New starting compound: UDP <=> dUDP. dUDP + Thioredoxin disulfide + H2O <=> Thioredoxin + UDP (R02018, EC 1.17.4.1). Catalysed by ribonucleoside-diphosphate reductase alpha chain: nrdE; ribonucleoside-diphosphate reductase beta chain: nrdF.
(8) dUDP <=> dUTP. ATP + dUDP <=> ADP + dUTP (R02331, EC 2.7.4.6). Catalysed by nucleoside-diphosphate kinase: ndk.

Reaction sequence 2:
(1) UDP <=> dUDP. Reaction R02018 (nrdE, nrdF), as in step 7 of reaction sequence 1.
(2) dUDP <=> dUTP. Reaction R02331 (ndk), as in step 8 of reaction sequence 1.
(3) dUTP => dUMP. dUTP + H2O <=> dUMP + Diphosphate (R02100, EC 3.6.1.23). Catalysed by dUTP diphosphatase: dut (K0O62_12425).
(4) dUMP => dTMP. dUMP + 5,10-Methylenetetrahydrofolate <=> Dihydrofolate + dTMP (R02101, EC 2.1.1.45). Catalysed by thymidylate synthase: K0O62_12005.
(5) dTMP => dTDP. ATP + dTMP <=> ADP + dTDP (R02094, EC 2.7.4.9). Catalysed by dTMP kinase: K0O62_08035.
(6) dTDP <=> dTTP. ATP + dTDP <=> ADP + dTTP (R02093, EC 2.7.4.6). Catalysed by nucleoside-diphosphate kinase: ndk.

Reaction sequence 3:
(1) IMP => Xanthosine 5'-phosphate. IMP + NAD+ + H2O <=> Xanthosine 5'-phosphate + NADH + H+ (R01130, EC 1.1.1.205). Catalysed by IMP dehydrogenase: guaB (K0O62_07075), K0O62_07080.
(2) Xanthosine 5'-phosphate => GMP. ATP + Xanthosine 5'-phosphate + Ammonia <=> AMP + Diphosphate + GMP (R01230, EC 6.3.5.2). Catalysed by GMP synthase (glutamine-hydrolysing): guaA (K0O62_07115). Alternatively: ATP + Xanthosine 5'-phosphate + L-Glutamine + H2O <=> AMP + Diphosphate + GMP + L-Glutamate (R01231, EC 6.3.5.2). Catalysed by GMP synthase (glutamine-hydrolysing): guaA.
(3) GMP <=> GDP. ATP + GMP <=> ADP + GDP (R00332, EC 2.7.4.8). Catalysed by guanylate kinase: gmk (K0O62_13270).
(4) GDP <=> GTP. ATP + GDP <=> ADP + GTP (R00330, EC 2.7.4.6). Catalysed by nucleoside-diphosphate kinase: ndk.

Reaction sequence 4:
(1) UMP <=> UDP. ATP + UMP <=> ADP + UDP (R00158, EC 2.7.4.22). Catalysed by uridylate kinase: pyrH (K0O62_11470).
(2) UDP <=> UTP. ATP + UDP <=> ADP + UTP (R00156, EC 2.7.4.6). Catalysed by nucleoside-diphosphate kinase: ndk.
(3) UTP => CTP. ATP + UTP + Ammonia <=> ADP + Orthophosphate + CTP (R00571, EC 6.3.4.2). Catalysed by CTP synthase: K0O62_16940. Alternatively: ATP + UTP + L-Glutamine + H2O <=> ADP + Orthophosphate + CTP + L-Glutamate (R00573, EC 6.3.4.2). Catalysed by CTP synthase: K0O62_16940.
(4) CTP <=> CDP. ATP + CDP <=> ADP + CTP (R00570, EC 2.7.4.6). Catalysed by nucleoside-diphosphate kinase: ndk.

Reaction sequence 5:
(1) IMP => N6-(1,2-Dicarboxyethyl)-AMP. GTP + IMP + L-Aspartate <=> GDP + Orthophosphate + N6-(1,2-Dicarboxyethyl)-AMP (R01135, EC 6.3.4.4). Catalysed by adenylosuccinate synthase: K0O62_03560.
(2) N6-(1,2-Dicarboxyethyl)-AMP => AMP. N6-(1,2-Dicarboxyethyl)-AMP <=> Fumarate + AMP (R01083, EC 4.3.2.2). Catalysed by adenylosuccinate lyase: purB (K0O62_25000).
(3) AMP <=> ADP. ATP + AMP <=> 2 ADP (R00127, EC 2.7.4.3). Catalysed by adenylate kinase: K0O62_06195.
(4) ADP <=> ATP. ATP + NDP <=> ADP + Nucleoside triphosphate (R00331, EC 2.7.4.6). Catalysed by nucleoside-diphosphate kinase: ndk.

Further reactions:
* Adenosine => Inosine. Adenosine + H2O <=> Inosine + Ammonia (R01560, EC 3.5.4.4). Catalysed by adenosine deaminase: K0O62_07430; purine-nucleoside/S-methyl-5'-thioadenosine phosphorylase / adenosine deaminase: pgeF (K0O62_17645).
* Inosine <=> Hypoxanthine. Inosine + Orthophosphate <=> Hypoxanthine + alpha-D-Ribose 1-phosphate (R01863, EC 2.4.2.1). Catalysed by purine-nucleoside phosphorylase: K0O62_07485; purine-nucleoside/S-methyl-5'-thioadenosine phosphorylase / adenosine deaminase: pgeF; purine/pyrimidine-nucleoside phosphorylase: K0O62_04815.
* Hypoxanthine => Xanthine. Hypoxanthine + NAD+ + H2O <=> Xanthine + NADH + H+ (R01768, EC 1.17.1.4). Catalysed by xanthine dehydrogenase YagR molybdenum-binding subunit: K0O62_03185; xanthine dehydrogenase YagS FAD-binding subunit: K0O62_03190; xanthine dehydrogenase YagT iron-sulfur-binding subunit: K0O62_03195.
* Guanosine <=> Guanine. Guanosine + Orthophosphate <=> Guanine + alpha-D-Ribose 1-phosphate (R02147, EC 2.4.2.1). Catalysed by purine-nucleoside phosphorylase: K0O62_07485; purine-nucleoside/S-methyl-5'-thioadenosine phosphorylase / adenosine deaminase: pgeF; purine/pyrimidine-nucleoside phosphorylase: K0O62_04815.
* Adenine <=> AMP. AMP + Diphosphate <=> Adenine + 5-Phospho-alpha-D-ribose 1-diphosphate (R00190, EC 2.4.2.7). Catalysed by adenine phosphoribosyltransferase: K0O62_12915.
* Hypoxanthine => IMP. IMP + Diphosphate <=> Hypoxanthine + 5-Phospho-alpha-D-ribose 1-diphosphate (R01132, EC 2.4.2.8). Catalysed by hypoxanthine phosphoribosyltransferase: hpt (K0O62_26325).
* GMP => IMP. IMP + Ammonia + NADP+ <=> GMP + NADPH + H+ (R01134, EC 1.7.1.7). Catalysed by GMP reductase: K0O62_16175.
* dGTP => Deoxyguanosine. dGTP + H2O <=> Deoxyguanosine + Triphosphate (R01856, EC 3.1.5.1). Catalysed by dGTPase: K0O62_18750.
* Deoxyguanosine <=> Guanine. Deoxyguanosine + Orthophosphate <=> Guanine + 2-Deoxy-D-ribose 1-phosphate (R01969, EC 2.4.2.1). Catalysed by purine-nucleoside phosphorylase: K0O62_07485.
* Guanine => GMP. GMP + Diphosphate <=> Guanine + 5-Phospho-alpha-D-ribose 1-diphosphate (R01229, EC 2.4.2.8). Catalysed by hypoxanthine phosphoribosyltransferase: hpt.
* dGMP <=> dGDP. ATP + dGMP <=> ADP + dGDP (R02090, EC 2.7.4.8). Catalysed by guanylate kinase: gmk.
* Cytosine => Uracil. Cytosine + H2O <=> Uracil + Ammonia (R00974, EC 3.5.4.1). Catalysed by cytosine/creatinine deaminase: K0O62_19790.
* Uracil => UMP. UMP + Diphosphate <=> Uracil + 5-Phospho-alpha-D-ribose 1-diphosphate (R00966, EC 2.4.2.9). Catalysed by uracil phosphoribosyltransferase: upp (K0O62_07110), upp (K0O62_07455); pyrimidine operon attenuation protein / uracil phosphoribosyltransferase: pyrR (K0O62_13230).
* Uridine <=> Uracil. Uridine + Orthophosphate <=> Uracil + alpha-D-Ribose 1-phosphate (R01876, EC 2.4.2.2). Catalysed by purine/pyrimidine-nucleoside phosphorylase: K0O62_04815.
* CMP <=> CDP. ATP + CMP <=> ADP + CDP (R00512, EC 2.7.4.25). Catalysed by CMP/dCMP kinase: cmk (K0O62_16895).
* Cytidine => Uridine. Cytidine + H2O <=> Uridine + Ammonia (R01878, EC 3.5.4.5). Catalysed by cytidine deaminase: K0O62_07420.
* Cytidine <=> Cytosine. Cytidine + Orthophosphate <=> Cytosine + alpha-D-Ribose 1-phosphate (R02296, EC 2.4.2.2). Catalysed by purine/pyrimidine-nucleoside phosphorylase: K0O62_04815.
* dUMP => dUDP. ATP + dUMP <=> ADP + dUDP (R02098, EC 2.7.4.9). Catalysed by dTMP kinase: K0O62_08035.
* dCMP <=> dCDP. ATP + dCMP <=> ADP + dCDP (R01665, EC 2.7.4.25). Catalysed by CMP/dCMP kinase: cmk.
* Deoxycytidine => Deoxyuridine. Deoxycytidine + H2O <=> Deoxyuridine + Ammonia (R02485, EC 3.5.4.5). Catalysed by cytidine deaminase: K0O62_07420.
* dCTP => dUTP. dCTP + H2O <=> dUTP + Ammonia (R02325, EC 3.5.4.13). Catalysed by dCTP deaminase: dcd (K0O62_03155).
* Thymidine <=> Thymine. Thymidine + Orthophosphate <=> Thymine + 2-Deoxy-D-ribose 1-phosphate (R01570, EC 2.4.2.2, 2.4.2.4). Catalysed by thymidine phosphorylase: K0O62_07425; purine/pyrimidine-nucleoside phosphorylase: K0O62_04815.
* dTTP => dTMP. dTTP + H2O <=> dTMP + Diphosphate (R11323, EC 3.6.1.9, 3.6.1.-). Catalysed by nucleoside triphosphate diphosphatase: K0O62_23250; nucleoside triphosphate pyrophosphatase: K0O62_07800.
* Inosine => Hypoxanthine. Inosine + H2O <=> Hypoxanthine + D-Ribose (R01770, EC 3.2.2.1). Catalysed by purine nucleosidase: K0O62_07150.
* Adenosine <=> AMP. ATP + Adenosine <=> ADP + AMP (R00185, EC 2.7.1.20). Catalysed by adenosine kinase: K0O62_17875.
* Adenosine => Adenine. Adenosine + H2O <=> Adenine + D-Ribose (R01245, EC 3.2.2.1). Catalysed by purine nucleosidase: K0O62_07150.
* Adenosine <=> Adenine. Adenosine + Orthophosphate <=> Adenine + alpha-D-Ribose 1-phosphate (R01561, EC 2.4.2.1). Catalysed by purine-nucleoside phosphorylase: K0O62_07485; purine-nucleoside/S-methyl-5'-thioadenosine phosphorylase / adenosine deaminase: pgeF; purine/pyrimidine-nucleoside phosphorylase: K0O62_04815.
* Xanthine => Xanthosine 5'-phosphate. Xanthosine 5'-phosphate + Diphosphate <=> Xanthine + 5-Phospho-alpha-D-ribose 1-diphosphate (R02142, EC 2.4.2.8). Catalysed by hypoxanthine phosphoribosyltransferase: hpt.
* Xanthosine => Xanthine. Xanthosine + H2O <=> Xanthine + D-Ribose (R02143, EC 3.2.2.1). Catalysed by purine nucleosidase: K0O62_07150.
* Xanthosine <=> Xanthine. Xanthosine + Orthophosphate <=> Xanthine + alpha-D-Ribose 1-phosphate (R02297, EC 2.4.2.1). Catalysed by purine-nucleoside phosphorylase: K0O62_07485; purine/pyrimidine-nucleoside phosphorylase: K0O62_04815.
* ATP => AMP. ATP + H2O <=> AMP + Diphosphate (R00087, EC 3.6.1.9). Catalysed by nucleoside triphosphate diphosphatase: K0O62_23250.
* GTP => GMP. GTP + H2O <=> GMP + Diphosphate (R00426, EC 3.6.1.9). Catalysed by nucleoside triphosphate diphosphatase: K0O62_23250.
* UTP => UMP. UTP + H2O <=> UMP + Diphosphate (R00662, EC 3.6.1.9, 3.6.1.-). Catalysed by nucleoside triphosphate diphosphatase: K0O62_23250; nucleoside triphosphate pyrophosphatase: K0O62_07800.
* CTP => CMP. CTP + H2O <=> CMP + Diphosphate (R00515, EC 3.6.1.9, 3.6.1.-). Catalysed by nucleoside triphosphate diphosphatase: K0O62_23250; nucleoside triphosphate pyrophosphatase: K0O62_07800.
* Guanosine => Guanine. Guanosine + H2O <=> Guanine + D-Ribose (R01677, EC 3.2.2.1). Catalysed by purine nucleosidase: K0O62_07150.
* XTP => Xanthosine 5'-phosphate. XTP + H2O <=> Xanthosine 5'-phosphate + Diphosphate (R02720, EC 3.6.1.66). Catalysed by XTP/dITP diphosphohydrolase: rdgB (K0O62_20940).
* dIDP <=> dITP. ATP + dIDP <=> ADP + dITP (R03530, EC 2.7.4.6). Catalysed by nucleoside-diphosphate kinase: ndk.
* dITP => 2'-Deoxyinosine 5'-phosphate. dITP + H2O <=> 2'-Deoxyinosine 5'-phosphate + Diphosphate (R03531, EC 3.6.1.66). Catalysed by XTP/dITP diphosphohydrolase: rdgB.
* Deoxyinosine <=> Hypoxanthine. Deoxyinosine + Orthophosphate <=> Hypoxanthine + 2-Deoxy-D-ribose 1-phosphate (R02748, EC 2.4.2.1). Catalysed by purine-nucleoside phosphorylase: K0O62_07485.
* IDP <=> ITP. ATP + IDP <=> ADP + ITP (R00722, EC 2.7.4.6). Catalysed by nucleoside-diphosphate kinase: ndk.
* dAMP <=> dADP. ATP + dAMP <=> ADP + dADP (R01547, EC 2.7.4.3). Catalysed by adenylate kinase: K0O62_06195.
* Deoxyadenosine => Deoxyinosine. Deoxyadenosine + H2O <=> Deoxyinosine + Ammonia (R02556, EC 3.5.4.4). Catalysed by adenosine deaminase: K0O62_07430.
* Deoxyadenosine <=> Adenine. Deoxyadenosine + Orthophosphate <=> Adenine + 2-Deoxy-D-ribose 1-phosphate (R02557, EC 2.4.2.1). Catalysed by purine-nucleoside phosphorylase: K0O62_07485.

Name of this pathway: Nucleotide metabolism - Mycolicibacterium diernhoferi
KEGG pathway mdf01232
Class: Pathway map

Modules complete in this genome:
* Adenine ribonucleotide biosynthesis, IMP => ADP,ATP (M00049)
* Guanine ribonucleotide biosynthesis, IMP => GDP,GTP (M00050)
* Pyrimidine ribonucleotide biosynthesis, UMP => UDP/UTP,CDP/CTP (M00052)
* Deoxyribonucleotide biosynthesis, ADP/GDP/CDP/UDP => dATP/dGTP/dCTP/dUTP (M00053)
* Pyrimidine deoxyribonucleotide biosynthesis, UDP => dTTP (M00938)
